Lactobacillus plantarum strain FlyG3.1.8 (Tjmoutinho/Lactobacillus): Biosynthesis of unsaturated fatty acids
Organism: Lactiplantibacillus plantarum
10 reactions and 1 gene.
The model file names no subsystems; reactions are grouped by the subsystem or pathway that their identifiers have in BiGG, VMH, KEGG or MetaCyc, so a group may be only a fragment of its pathway.

reaction | equation | compartment | EC | gene rule | PMID
rxn11713 | H2O + alpha-Linolenoyl-CoA <=> CoA + 2 H+ + Linolenate | cytosol | 3.1.2.2 | 1590_._617_._peg_._2001 | -
rxn11714 | H2O + (5Z,8Z,11Z,14Z,17Z)-Icosapentaenoyl-CoA <=> CoA + 2 H+ + Eicosapentaenoic acid | cytosol | 3.1.2.2 | 1590_._617_._peg_._2001 | -
Linoleoyl-CoA hydrolase | H2O + Linoleoyl-CoA <=> CoA + 2 H+ + Linoleate | cytosol | 3.1.2.-, 3.1.2.2 | 1590_._617_._peg_._2001 | -
Oleoyl-CoA hydrolase | H2O + Oleoyl-CoA <=> CoA + 2 H+ + Oleate | cytosol | 3.1.2.-, 3.1.2.2 | 1590_._617_._peg_._2001 | -
rxn11718 | H2O + Arachidonyl-CoA <=> CoA + 2 H+ + Arachidonate | cytosol | 3.1.2.2 | 1590_._617_._peg_._2001 | -
Icosanoyl-CoA hydrolase | H2O + Icosanoyl-CoA <=> CoA + 2 H+ + Arachidic acid | cytosol | 3.1.2.2 | 1590_._617_._peg_._2001 | -
rxn11715 | H2O + (4Z,7Z,10Z,13Z,16Z,19Z)-Docosahexaenoyl-CoA <=> CoA + 2 H+ + Docosahexaenoic acid | cytosol | 3.1.2.2 | 1590_._617_._peg_._2001 | -
Stearoyl-CoA hydrolase | H2O + strcoa <=> CoA + H+ + ocdca | cytosol | 3.1.2.2 | 1590_._617_._peg_._2001 | -
rxn11717 | H2O + 8,11,14-Icosatrienoyl-CoA <=> CoA + 2 H+ + 8,11,14-Icosatrienoate | cytosol | 3.1.2.2 | 1590_._617_._peg_._2001 | -
rxn11716 | H2O + gamma-Linolenoyl-CoA <=> CoA + 2 H+ + Gamolenic acid | cytosol | 3.1.2.2 | 1590_._617_._peg_._2001 | -